Cardiolipin Biosynthesis CL(18:0/18:1(9Z)/18:2(9Z,12Z)/18:1(9Z)) (SMP0093654, PW094675)

Organism: Rattus norvegicus
Category: Metabolic

Summary:
Cardiolipin (CL) is an important component of the inner mitochondrial membrane where it constitutes about 20% of the total lipid composition. It is essential for the optimal function of numerous enzymes that are involved in mitochondrial energy metabolism (Wikipedia). Cardiolipin biosynthesis occurs mainly in the mitochondria, but there also exists an alternative synthesis route for CDP-diacylglycerol that takes place in the endoplasmic reticulum. This second route may supplement this pathway. All membrane-localized enzymes are coloured dark green in the image. First, dihydroxyacetone phosphate (or glycerone phosphate) from glycolysis is used by the cytosolic enzyme glycerol-3-phosphate dehydrogenase [NAD(+)] to synthesize sn-glycerol 3-phosphate. Second, the mitochondrial outer membrane enzyme glycerol-3-phosphate acyltransferase esterifies an acyl-group to the sn-1 position of sn-glycerol 3-phosphate to form 1-acyl-sn-glycerol 3-phosphate (lysophosphatidic acid or LPA). Third, the enzyme 1-acyl-sn-glycerol-3-phosphate acyltransferase converts LPA into phosphatidic acid (PA or 1,2-diacyl-sn-glycerol 3-phosphate) by esterifying an acyl-group to the sn-2 position of the glycerol backbone. PA is then transferred to the inner mitochondrial membrane to continue cardiolipin synthesis. Fourth, magnesium-dependent phosphatidate cytidylyltransferase catalyzes the conversion of PA into CDP-diacylglycerol. Fifth, CDP-diacylglycerol--glycerol-3-phosphate 3-phosphatidyltransferase synthesizes phosphatidylglycerophosphate (PGP). Sixth, phosphatidylglycerophosphatase and protein-tyrosine phosphatase dephosphorylates PGP to form phosphatidylglycerol (PG). Last, cardiolipin synthase catalyzes the synthesis of cardiolipin by transferring a phosphatidyl group from a second CDP-diacylglycerol to PG. It requires a divalent metal cation cofactor.

Reactions:
1. NADH + Dihydroxyacetone phosphate + Hydrogen Ion => NAD + Glycerol 3-phosphate; enzyme: Glycerol-3-phosphate dehydrogenase [NAD(+)], cytoplasmic (Gpd1l)
2. Stearoyl-CoA + Glycerol 3-phosphate => Coenzyme A + LPA(18:0/0:0); enzyme: Glycerol-3-phosphate acyltransferase 2, mitochondrial (Gpat2)
3. LPA(18:0/0:0) + Oleoyl-CoA => Coenzyme A + PA(18:0/18:1(9Z)); enzyme: 1-acylglycerol-3-phosphate O-acyltransferase 1
4. Transport: PA(18:0/18:1(9Z)) [Mitochondrial Outer Membrane] => PA(18:0/18:1(9Z)) [Mitochondrial Inner Membrane]
5. Cytidine triphosphate + PA(18:0/18:1(9Z)) => CDP-DG(18:0/18:1(9Z)) + Pyrophosphate; enzyme: Phosphatidate cytidylyltransferase (Cds2); EC 2.7.7.41
6. CDP-DG(18:0/18:1(9Z)) + Glycerol 3-phosphate => Cytidine monophosphate + PGP(18:0/18:1(9Z)); enzyme: CDP-diacylglycerol--glycerol-3-phosphate 3-phosphatidyltransferase (Pgs1); EC 2.7.8.5
7. Water + PGP(18:0/18:1(9Z)) => PG(18:0/18:1(9Z)) + Phosphate; enzyme: Phosphatidylglycerophosphatase and protein-tyrosine phosphatase 1 (Ptpmt1)
8. PG(18:0/18:1(9Z)) + CDP-DG(18:2(9Z,12Z)/18:1(9Z)) => Cytidine monophosphate + CL(18:0/18:1(9Z)/18:2(9Z,12Z)/18:1(9Z)); enzyme: Cardiolipin synthase (CMP-forming) (Crls1)

Linked pathways:
Glycolysis via Dihydroxyacetone phosphate

Proteins:
Phosphatidate cytidylyltransferase (Cds2, G3V8W2); Phosphatidylglycerophosphatase and protein-tyrosine phosphatase 1 (Ptpmt1, G3V7B6); CDP-diacylglycerol--glycerol-3-phosphate 3-phosphatidyltransferase (Pgs1, D4A5W8); Cardiolipin synthase (CMP-forming) (Crls1, Q5U2V5); Glycerol-3-phosphate dehydrogenase [NAD(+)] (Gpd1l, D3ZAP9); Glycerol-3-phosphate acyltransferase 2, mitochondrial (Gpat2, D3ZI76); 1-acylglycerol-3-phosphate O-acyltransferase 1

Metabolites:
CDP-DG(18:0/18:1(9Z)); CDP-DG(18:2(9Z,12Z)/18:1(9Z)); CL(18:0/18:1(9Z)/18:2(9Z,12Z)/18:1(9Z)); Coenzyme A; Cytidine monophosphate; Cytidine triphosphate; Dihydroxyacetone phosphate; Glycerol 3-phosphate; Hydrogen Ion; LPA(18:0/0:0); NAD; NADH; Oleoyl-CoA; PA(18:0/18:1(9Z)); PG(18:0/18:1(9Z)); PGP(18:0/18:1(9Z)); Phosphate; Pyrophosphate; Stearoyl-CoA; Water